Hyphomicrobium-nitrativorans (paromita98/RECONSTRUCTION-OF-GENOME-SCALE-METABOLIC-MODEL): UDP-N-acetyl-alpha-D-mannosaminouronate biosynthesis
Organism: Hyphomicrobium nitrativorans
3 reactions.

- H2O + UDP-N-acetylglucosamine → UDP + N-Acetyl-D-mannosamine in the cytosol. UDP-N-acetyl-D-glucosamine 2-epimerase (EC 5.1.3.14), no gene assigned.
- UDP-N-acetylglucosamine ⇌ UDP-N-acetyl-D-mannosamine in the cytosol. UDP-N-acetyl-D-glucosamine 2-epimerase (EC 5.1.3.14), no gene assigned.
- H2O + UDP-N-acetyl-D-mannosamine → UDP + N-Acetyl-D-mannosamine in the cytosol. N-acetyl-D-mannosamine N-acetylmannosaminohydrolase (EC 5.1.3.14), no gene assigned.